One subsystem of AGORA2 Escherichia coli 96 0939, a genome-scale metabolic model of Escherichia coli 96 0939, version 2.01: 86 reactions and 73 genes.

- 2,3-cyclic UMP(1-) + H2O -> 3-UMP(2-) + H+ in the cytosol. 2,3-Cyclic UMP 3-nucleotidohydrolase (EC 3.1.4.16), encoded by BE40_RS00725.
- 2,3-Cyclic CMP + H2O -> 3-cmp + H+ in the cytosol. 2,3-Cyclic CMP 3-nucleotidohydrolase (EC 3.1.4.16), encoded by BE40_RS00725.
- 2,3-Cyclic AMP + H2O -> 3-AMP(2-) + H+ in the cytosol. 2,3-Cyclic AMP 3-nucleotidohydrolase (EC 3.1.4.16), encoded by BE40_RS00725.
- 2,3-Cyclic GMP + H2O -> 3-GMP + H+ in the cytosol. 2,3-Cyclic GMP 3-nucleotidohydrolase (EC 3.1.4.16), encoded by BE40_RS00725.
- AMP + ATP <-> 2 ADP in the cytosol. Adenylate Kinase (EC 2.7.4.3), encoded by 1005412.3.734_17.peg.
- AMP + GTP <-> ADP + GDP in the cytosol. Adentylate Kinase (GTP) (EC 2.7.4.10, 2.7.4.4), encoded by 1005412.3.734_17.peg.
- ATP -> 3,5-cyclic AMP(1-) + Diphosphate in the cytosol. Adenylate Cyclase (EC 4.6.1.1), encoded by (BE40_RS06695 or WP_000281680.1 or BE40_RS02820) or (WP_000281680.1 or BE40_RS06695 or BE40_RS02820).
- 3,5-cyclic AMP(1-) + H2O -> AMP + H+ in the cytosol. 3, 5-Cyclic-Nucleotide Phosphodiesterase (EC 3.1.4.17, 3.1.4.53), encoded by BE40_RS06775.
- ADPribose + H2O -> AMP + 2 H+ + alpha-D-Ribose 5-phosphate in the cytosol. ADPribose Diphosphatase (EC 3.6.1.13), encoded by WP_000917117.1 or BE40_RS06765.
- AMP + H2O -> Adenine + alpha-D-Ribose 5-phosphate in the cytosol. AMP nucleosidase (EC 3.2.2.4), encoded by WP_001060244.1 or BE40_RS12750.
- Adenine + H2O + H+ -> Hypoxanthine + Ammonium in the cytosol. adenine deaminase (EC 3.5.4.2), encoded by WP_001065705.1 or BE40_RS03475.
- H2O + Hypoxanthine + NAD+ -> H+ + NADH + Xanthine in the cytosol. hypoxanthine dehydrogenase (EC 1.17.1.4), encoded by BE40_RS22725 or BE40_RS07590 or BE40_RS07585 or BE40_RS07580.
- phosphate + xanthosine <-> alpha-D-Ribose 1-phosphate + Xanthine in the cytosol. Purine-Nucleoside Phosphorylase (Xanthosine) (EC 2.4.2.-, 2.4.2.1), encoded by BE40_RS24410 or WP_000224877.1.
- Adenosine + phosphate <-> Adenine + alpha-D-Ribose 1-phosphate in the cytosol. Purine-Nucleoside Phosphorylase (Adenosine) (EC 2.4.2.1), encoded by BE40_RS24410 or WP_000224877.1.
- P(1),P(4)-bis(5-adenosyl) tetraphosphate(4-) + H2O -> 2 ADP + 2 H+ in the cytosol. Ap4A hydrolase (EC 3.6.1.41), encoded by BE40_RS24085.
- H2O + adenosine 3,5-bismonophosphate(4-) -> AMP + phosphate in the cytosol. 3, 5-Bisphosphate Nucleotidase (EC 3.1.3.7, 3.1.3.97), encoded by BE40_RS00720.
- 3,5-Cyclic nucleotide + H2O <-> Nucleoside 5-phosphate in the cytosol. 3,5-Cyclic-nucleotide 5-nucleotidohydrolase, encoded by BE40_RS06775.
- ATP + Cytidine -> ADP + CMP + H+ in the cytosol. ATPcytidine 5-Phosphotransferase (EC 2.7.1.213, 2.7.1.48), encoded by BE40_RS12175 or WP_001295424.1 or (WP_000808390.1 or BE40_RS07945).
- Cytidine + GTP -> CMP + GDP + H+ in the cytosol. cytidine kinase (GTP) (EC 2.7.1.213, 2.7.1.48), encoded by BE40_RS12175 or WP_001295424.1 or (WP_000808390.1 or BE40_RS07945).
- ATP + CMP <-> ADP + CDP in the cytosol. Cytidylate Kinase (CMP) (EC 2.7.4.14, 2.7.4.25), encoded by BE40_RS11390 or WP_000125016.1.
- AMP + CTP <-> ADP + CDP in the cytosol. adenylate kinase (CTP), encoded by 1005412.3.734_17.peg.
- ATP + CDP <-> ADP + CTP in the cytosol. Nucleoside-Diphosphate Kinase (ATP:CDP) (EC 2.7.4.6), encoded by BE40_RS09205 or WP_000963837.1.
- CTP + H2O + H+ -> Ammonium + UTP in the cytosol. dCTP deaminase (EC 3.5.4.13), encoded by BE40_RS12180 or WP_001234777.1.
- ATP + Ammonium + UTP -> ADP + CTP + 2 H+ + phosphate in the cytosol. CTP Synthase (NH3) (EC 6.3.4.2), encoded by BE40_RS08055 or (BE40_RS06115 or WP_000207678.1).
- CTP + Reduced thioredoxin -> dCTP + H2O + Oxidized thioredoxin in the cytosol. ribonucleoside-triphosphate reductase (CTP) (EC 1.17.4.2), encoded by BE40_RS00605.
- AMP + dCTP <-> ADP + dCDP in the cytosol. adenylate kinase (dCTP), encoded by 1005412.3.734_17.peg.
- ATP + dCMP <-> ADP + dCDP in the cytosol. Cytidylate Kinase (dCMP) (EC 2.7.4.13, 2.7.4.14, 2.7.4.25), encoded by WP_000125016.1 or BE40_RS11390.
- ATP + dCDP <-> ADP + dCTP in the cytosol. Nucleoside-Diphosphate Kinase (ATP:dCDP) (EC 2.7.4.6), encoded by BE40_RS09205 or WP_000963837.1.
- dCTP + H2O + H+ -> dUTP + Ammonium in the cytosol. dCTP deaminase (EC 3.5.4.13), encoded by WP_001234777.1 or BE40_RS12180.
- AMP + dUTP <-> ADP + dUDP in the cytosol. adenylate kinase (dUTP), encoded by 1005412.3.734_17.peg.
- ATP + dUDP <-> ADP + dUTP in the cytosol. Nucleoside-Diphosphate Kinase (ATP:dUDP) (EC 2.7.4.6), encoded by BE40_RS09205 or WP_000963837.1.
- ATP + dUMP <-> ADP + dUDP in the cytosol. ATP:dUMP Phosphotransferase (EC 3.2.1.18), encoded by WP_001301691.1 or BE40_RS03780 or BE40_RS01300.
- Cytidine + UTP -> CMP + H+ + UDP in the cytosol. UTPcytidine 5-phosphotransferase (EC 2.7.1.48), encoded by BE40_RS12175 or WP_001295424.1 or (BE40_RS07945 or WP_000808390.1).
- ATP + UDP <-> ADP + UTP in the cytosol. Nucleoside-Diphosphate Kinase (ATP:UDP) (EC 2.7.4.6), encoded by 1005412.3.3386_16.peg.
- Reduced thioredoxin + UTP -> dUTP + H2O + Oxidized thioredoxin in the cytosol. ribonucleoside-triphosphate reductase (UTP) (EC 1.17.4.2), encoded by BE40_RS00605.
- AMP + UTP <-> ADP + UDP in the cytosol. Uridine triphosphate:AMP phosphotransferase (EC 2.7.4.10), encoded by 1005412.3.734_17.peg.
- CDP + Reduced thioredoxin -> dCDP + H2O + Oxidized thioredoxin in the cytosol. Ribonucleoside-Diphosphate Reductase (CDP) (EC 1.17.4.1), encoded by BE40_RS10770 or (BE40_RS08570 and BE40_RS08565 and BE40_RS08575) or BE40_RS10775.
- ATP + dGMP <-> ADP + dGDP in the cytosol. Deoxyguanylate Kinase (dGMP:ATP) (EC 2.7.4.12, 2.7.4.13, 2.7.4.8), encoded by (WP_001301691.1 or BE40_RS03780 or BE40_RS01300) or (BE40_RS01300 or BE40_RS03780 or WP_001301691.1).
- AMP + dGTP <-> ADP + dGDP in the cytosol. adenylate kinase (dGTP), encoded by 1005412.3.734_17.peg.
- ATP + dGDP <-> ADP + dGTP in the cytosol. Nucleoside-Diphosphate Kinase (ATP:dGDP) (EC 2.7.4.6), encoded by BE40_RS09205 or WP_000963837.1.
- dGTP + H2O -> Deoxyguanosine + triphosphate(5-) in the cytosol. Nucleoside triphosphate tripolyhydrolase (EC 3.1.5.1), encoded by WP_000566662.1 or WP_000057080.1.
- AMP + triphosphate(5-) <-> ADP + Diphosphate in the cytosol. adenylate kinase (Inorganic triphosphate) (EC 2.7.4.3), encoded by BE40_RS21730 or WP_001220233.1.
- ATP + Deoxyuridine -> ADP + dUMP + H+ in the cytosol. Deoxyuridine Kinase (ATP:Deoxyuridine) (EC 2.7.1.145, 2.7.1.21), encoded by (BE40_RS16940 or WP_000068079.1) or WP_001173673.1.
- dUMP + 5,10-Methylenetetrahydrofolate -> 7,8-Dihydrofolate + dTMP in the cytosol. Thymidylate Synthase (EC 2.1.1.45), encoded by 1005412.3.3696_20.peg.
- ATP + dTMP -> ADP + dTDP in the cytosol. DTMP Kinase (EC 2.7.4.12, 2.7.4.13, 2.7.4.9), encoded by BE40_RS18140 or WP_001256997.1.
- AMP + dTTP <-> ADP + dTDP in the cytosol. adenylate kinase (dTTP), encoded by 1005412.3.734_17.peg.
- ATP + dTDP <-> ADP + dTTP in the cytosol. Nucleoside-Diphosphate Kinase (ATP:dTDP) (EC 2.7.4.6), encoded by BE40_RS09205 or WP_000963837.1.
- Deoxyuridine + phosphate <-> 2-Deoxy-D-ribose 1-phosphate + uracil in the cytosol. Deoxyuridine Phosphorylase (EC 2.4.2.1, 2.4.2.2, 2.4.2.3, 2.4.2.4), encoded by BE40_RS24410 or WP_000224877.1.
- Guanosine 3-diphosphate 5-triphosphate + H2O -> H+ + phosphate + Guanosine 3,5-bis(diphosphate) in the cytosol. guanosine-5-triphosphate,3-diphosphate diphosphatase (EC 3.6.1.40), encoded by WP_001295254.1 or BE40_RS02970.
- H2O + Guanosine 3,5-bis(diphosphate) -> GDP + Diphosphate in the cytosol. guanosine-3,5-bis(diphosphate) 3-diphosphatase (EC 3.1.7.2), encoded by BE40_RS08035 or BE40_RS03770.
- H2O + Inosine -> Hypoxanthine + D-ribose in the cytosol. Inosine hydrolase (EC 3.2.2.8), encoded by BE40_RS24195 or BE40_RS11085.
- ATP + GDP <-> ADP + GTP in the cytosol. Nucleoside-Diphosphate Kinase (ATP:GDP) (EC 2.7.4.6), encoded by BE40_RS09205 or WP_000963837.1.
- ATP + dIDP <-> ADP + dITP(4-) in the cytosol. Nucleoside-Diphosphate Kinase (ATP:DIDP) (EC 2.7.4.6), encoded by WP_000963837.1.
- ATP + Nucleoside phosphate <-> ADP + Nucleoside diphosphate in the cytosol. ATP:nucleoside-phosphate phosphotransferase, encoded by BE40_RS01300 or WP_001301691.1 or BE40_RS03780.
- dAMP(2-) + H2O -> 2-deoxyadenosine + phosphate in the cytosol. 5-Nucleotidase (dAMP) (EC 3.1.3.5, 3.1.3.89), encoded by BE40_RS21700.
- 2-deoxyadenosine + H2O + H+ -> Deoxyinosine + Ammonium in the cytosol. Deoxyadenosine Deaminase (EC 3.5.4.4), encoded by BE40_RS14735 or WP_000567512.1.
- AMP + H2O -> Adenosine + phosphate in the cytosol. 5-Nucleotidase (AMP) (EC 3.1.3.5), encoded by BE40_RS21700.
- Adenosine + ATP -> ADP + AMP + H+ in the cytosol. Adenosine Kinase (EC 2.7.1.20, 2.7.1.74), encoded by BE40_RS23835 or WP_001269520.1.
- dGMP + H2O -> Deoxyguanosine + phosphate in the cytosol. 5-Nucleotidase (dGMP) (EC 3.1.3.5, 3.1.3.89), encoded by BE40_RS21700.
- 3,5-cyclic GMP(1-) + H2O -> GMP + H+ in the cytosol. 3, 5-Cyclic-Nucleotide Phosphodiesterase (EC 3.1.4.17, 3.1.4.35), encoded by BE40_RS06775.
- ATP + GMP <-> ADP + GDP in the cytosol. Guanylate Kinase (GMP:ATP) (EC 2.7.4.8), encoded by (BE40_RS01300 or BE40_RS03780 or WP_001301691.1) or (BE40_RS01300 or BE40_RS03780 or WP_001301691.1).
- dATP + GMP <-> dADP + GDP in the cytosol. guanylate kinase (GMPdATP) (EC 2.7.4.8), encoded by BE40_RS01300 or WP_001301691.1 or BE40_RS03780.
- AMP + dATP <-> ADP + dADP in the cytosol. adenylate kinase (dATP), encoded by 1005412.3.734_17.peg.
- ATP + dADP <-> ADP + dATP in the cytosol. Nucleoside-Diphosphate Kinase (ATP:dADP) (EC 2.7.4.6), encoded by BE40_RS09205 or WP_000963837.1.
- ATP + dAMP(2-) <-> ADP + dADP in the cytosol. ATP:AMP Phosphotransferase Ec:2.7.4.11, encoded by WP_001220233.1 or BE40_RS21730.
- GMP + 2 H+ + NADPH -> IMP + NADP+ + Ammonium in the cytosol. GMP Reductase (EC 1.7.1.7), encoded by 1005412.3.273.peg.
- L-aspartate + GTP + IMP -> N6-(1,2-Dicarboxyethyl)-AMP + GDP + 2 H+ + phosphate in the cytosol. Adenylosuccinate Synthase (EC 6.3.4.4), encoded by 1005412.3.5218.peg.
- H2O + IMP + NAD+ -> H+ + NADH + Xanthosine 5-phosphate in the cytosol. IMP Dehydrogenase (EC 1.1.1.205), encoded by 1005412.3.3375_19.peg.
- ATP + L-glutamine + H2O + Xanthosine 5-phosphate -> AMP + L-glutamate + GMP + 2 H+ + Diphosphate in the cytosol. GMP Synthase (EC 6.3.5.2), encoded by 1005412.3.3376_17.peg.
- GMP + H2O -> Guanosine + phosphate in the cytosol. 5-Nucleotidase (GMP) (EC 3.1.3.5), encoded by BE40_RS21700.
- Guanosine + H2O -> Guanine + D-ribose in the cytosol. Guanosine ribohydrolase (EC 3.2.2.1), encoded by BE40_RS24195 or BE40_RS11085.
- ATP + Guanosine -> ADP + GMP + H+ in the cytosol. guanosine kinase (EC 2.7.1.73), encoded by BE40_RS21715.
- Guanosine + H2O + H+ <-> Ammonium + xanthosine in the cytosol. Guanosine Aminohydrolase (EC 3.5.4.15), encoded by BE40_RS12380.
- H2O + xanthosine -> D-ribose + Xanthine in the cytosol. Xanthosine hydrolase (EC 3.2.2.8), encoded by BE40_RS11085 or BE40_RS24195.
- H2O + Xanthosine 5-phosphate -> phosphate + xanthosine in the cytosol. 5-Nucleotidase (XMP) (EC 3.1.3.5), encoded by BE40_RS21700.
- ADP + Reduced thioredoxin -> dADP + H2O + Oxidized thioredoxin in the cytosol. Ribonucleoside-Diphosphate Reductase (ADP) (EC 1.17.4.1), encoded by BE40_RS10770 or (BE40_RS08565 and BE40_RS08575 and BE40_RS08570) or BE40_RS10775.
- GDP + Reduced thioredoxin -> dGDP + H2O + Oxidized thioredoxin in the cytosol. Ribonucleoside-Diphosphate Reductase (GDP) (EC 1.17.4.1), encoded by BE40_RS10770 or (BE40_RS08570 and BE40_RS08565 and BE40_RS08575) or BE40_RS10775.
- Reduced thioredoxin + UDP -> dUDP + H2O + Oxidized thioredoxin in the cytosol. Ribonucleoside-Diphosphate Reductase (UDP) (EC 1.17.4.1), encoded by BE40_RS10770 or (BE40_RS08570 and BE40_RS08565 and BE40_RS08575) or BE40_RS10775.
- ATP + Reduced thioredoxin -> dATP + H2O + Oxidized thioredoxin in the cytosol. ribonucleoside-triphosphate reductase (ATP) (EC 1.17.4.2), encoded by BE40_RS00605.
- GTP + Reduced thioredoxin -> dGTP + H2O + Oxidized thioredoxin in the cytosol. ribonucleoside-triphosphate reductase (GTP) (EC 1.17.4.2), encoded by BE40_RS00605.
- ATP + H+ + sulfate -> 5-adenylyl sulfate(2-) + Diphosphate in the cytosol. Sulfate Adenylyltransferase (EC 2.7.7.4), encoded by 1005412.3.3612_9.peg or 1005412.3.3613_10.peg.
- 5-adenylyl sulfate(2-) + ATP -> ADP + H+ + Phosphoadenosine phosphosulfate in the cytosol. Adenylyl-Sulfate Kinase (EC 2.7.1.25), encoded by 1005412.3.3611.peg.
- ATP + Thymidine -> ADP + dTMP + H+ in the cytosol. Thymidine Kinase (ATP:Thymidine) (EC 2.7.1.145, 2.7.1.21), encoded by (WP_000068079.1 or BE40_RS16940) or WP_001173673.1.
- ATP + UMP <-> ADP + UDP in the cytosol. UMP Kinase (EC 2.7.4.14, 2.7.4.22, 2.7.4.4), encoded by (WP_001220233.1 or BE40_RS21730) or (BE40_RS01300 or BE40_RS03780 or WP_001301691.1).
- Cytidine + ITP(3-) -> CMP + H+ + IDP(3-) in the cytosol. ITPcytidine 5-phosphotransferase (EC 2.7.4.14), encoded by (WP_000125016.1 or BE40_RS11390) or (WP_000808390.1 or BE40_RS07945).
- ATP + IDP(3-) <-> ADP + ITP(3-) in the cytosol. Nucleoside-Diphosphate Kinase (ATP:IDP) (EC 2.7.4.6), encoded by BE40_RS09205 or WP_000963837.1.

Genes: BE40_RS00725, WP_001065705.1, BE40_RS03475, 1005412.3.734_17.peg, BE40_RS21730, WP_001220233.1, BE40_RS06695, WP_000281680.1, BE40_RS02820, BE40_RS23835, WP_001269520.1, WP_000917117.1, BE40_RS06765, 1005412.3.3611.peg, 1005412.3.5218.peg, WP_001060244.1, BE40_RS12750, BE40_RS24085, BE40_RS00720, BE40_RS06775, BE40_RS08055, BE40_RS06115, WP_000207678.1, BE40_RS12175, WP_001295424.1, WP_000808390.1, BE40_RS07945, WP_000125016.1, BE40_RS11390, BE40_RS14735, WP_000567512.1, WP_001234777.1, BE40_RS12180, WP_001301691.1, BE40_RS03780, BE40_RS01300, BE40_RS18140, WP_001256997.1, BE40_RS16940, WP_000068079.1, WP_001173673.1, BE40_RS24410, WP_000224877.1, 1005412.3.273.peg, 1005412.3.3376_17.peg, BE40_RS24195, BE40_RS11085, BE40_RS21715, WP_001295254.1, BE40_RS02970, BE40_RS22725, BE40_RS07590, BE40_RS07585, BE40_RS07580, 1005412.3.3375_19.peg, BE40_RS09205, WP_000963837.1, 1005412.3.3386_16.peg, BE40_RS21700, WP_000566662.1, WP_000057080.1, BE40_RS08035, BE40_RS03770, BE40_RS10770, BE40_RS08565, BE40_RS08575, BE40_RS08570, BE40_RS10775, BE40_RS00605, 1005412.3.3612_9.peg, 1005412.3.3613_10.peg, 1005412.3.3696_20.peg, BE40_RS12380

Subsystem: Nucleotide interconversion